Pantothenate and CoA biosynthesis in Rhizobium johnstonii 3841
Subsystem of Rhizobium leguminosarum bv. viciae 3841 (ModelSEED/ProjectNotebooks), a genome-scale metabolic model of Rhizobium johnstonii 3841. It holds 11 reactions and 10 genes.
The model file names no subsystems; reactions are grouped by the subsystem or pathway that their identifiers have in BiGG, VMH, KEGG or MetaCyc, so a group may be only a fragment of its pathway.

1. CoA:apo-[acyl-carrier-protein] pantetheinephosphotransferase, EC 2.7.8.-, 2.7.8.7
   CoA + apo-ACP <=> Adenosine 3-5-bisphosphate + ACP  (cytosol)
   Genes: peg_1576

2. ATP:pantothenate 4'-phosphotransferase, EC 2.7.1.33
   ATP + PAN <=> 4-phosphopantothenate + ADP  (cytosol)
   Genes: peg_52

3. (R)-4'-Phosphopantothenate:L-cysteine ligase, EC 6.3.2.5, 6.3.2.51
   ATP + 4-phosphopantothenate + L-Cysteine => (R)-4'-Phosphopantothenoyl-L-cysteine + AMP + PPi  (cytosol)
   Genes: peg_382

4. N-[(R)-4'-Phosphopantothenoyl]-L-cysteine carboxy-lyase, EC 4.1.1.36
   H+ + (R)-4'-Phosphopantothenoyl-L-cysteine => Phosphopantetheine + CO2  (cytosol)
   Genes: peg_382

5. ATP:pantetheine-4'-phosphate adenylyltransferase, EC 2.7.7.3
   Phosphopantetheine + ATP <=> Dephospho-CoA + PPi  (cytosol)
   Genes: peg_2483

6. ATP:dephospho-CoA 3'-phosphotransferase, EC 2.7.1.24
   ATP + Dephospho-CoA => CoA + ADP  (cytosol)
   Genes: peg_15

7. phosphopantothenate-cysteine ligase, EC 6.3.2.5
   4-phosphopantothenate + L-Cysteine + CTP => (R)-4'-Phosphopantothenoyl-L-cysteine + PPi + CMP  (cytosol)
   Genes: peg_382

8. 2,3-Dihydroxy-3-methylbutanoate:NADP+ oxidoreductase (isomerizing), EC 1.1.1.86
   ALCTT + H+ + NADPH <=> NADP + 2,3-Dihydroxy-isovalerate  (cytosol)
   Genes: peg_3310

9. 2,3-Dihydroxy-3-methylbutanoate hydro-lyase, EC 4.2.1.9
   2,3-Dihydroxy-isovalerate => 3-Methyl-2-oxobutanoate + H2O  (cytosol)
   Genes: peg_1887

10. 5,10-Methylenetetrahydrofolate:3-methyl-2-oxobutanoate, EC 2.1.2.11
   3-Methyl-2-oxobutanoate + H2O + 5-10-Methylenetetrahydrofolate <=> Tetrahydrofolate + 2-Dehydropantoate  (cytosol)
   Genes: peg_5697 or peg_6067

11. (R)-Pantoate:NADP+ 2-oxidoreductase, EC 1.1.1.169
   NADP + Pantoate <=> H+ + 2-Dehydropantoate + NADPH  (cytosol)
   Genes: peg_3310 or peg_1898